EMBL GEMs Lactobacillus camelliae DSM 22697 JCM 13995: Folate Metabolism
Organism: Lactobacillus camelliae DSM 22697 JCM 13995
6 reactions and 2 genes.
The model file names no subsystems; reactions are grouped by the subsystem or pathway that their identifiers have in BiGG, VMH, KEGG or MetaCyc, so a group may be only a fragment of its pathway.

- 7,8-Dihydrofolate + NADP+ <-> NADPH + Folate in the cytosol. Dihydrofolate reductase, no gene assigned.
- 5,10-Methylenetetrahydrofolate + NADP+ <-> 5,10-Methenyltetrahydrofolate + NADPH in the cytosol. Methylenetetrahydrofolate dehydrogenase (NADP) (EC 1.5.1.5), encoded by WP_082397737.1.
- H2O + 5,10-Methenyltetrahydrofolate <-> 10-Formyltetrahydrofolate + H+ in the cytosol. Methenyltetrahydrofolate cyclohydrolase (EC 3.5.4.9), encoded by WP_082397737.1.
- 2 H+ + 5,10-Methylenetetrahydrofolate + NADH -> 5-Methyltetrahydrofolate + NAD+ in the cytosol. 5,10-methylenetetrahydrofolate reductase (NADH) (EC 1.5.1.20), encoded by WP_054664748.1.
- H+ + 5,10-Methylenetetrahydrofolate + NADH -> 5-Methyltetrahydrofolate + NAD+ in the cytosol. 5,10-methylenetetrahydrofolate reductase (NADH) (EC 1.5.1.20), encoded by WP_054664748.1.
- 2 H+ + 5,10-Methylenetetrahydrofolate + NADPH -> 5-Methyltetrahydrofolate + NADP+ in the cytosol. 5 10 methylenetetrahydrofolatereductase  NADPH (EC 1.5.1.20), encoded by WP_054664748.1.

Genes: WP_082397737.1, WP_054664748.1